One subsystem of AGORA2 Escherichia coli P12b, a genome-scale metabolic model of Escherichia coli P12b, version 2.01: 3 reactions.

reaction | equation | compartment | EC | gene rule | PMID
7-alpha-hydroxysteroid dehydrogenase | Cholate + NAD+ ⇌ 3alpha,12alpha-Dihydroxy-7-oxo-5beta-cholanate + H+ + NADH | cytosol | - | - | -
7-alpha hydroxysteroid dehydrogenase, NAD+ dependent, cholate specific, periplasmatic | Cholate [periplasm] + NAD+ [cytosol] ⇌ 3alpha,12alpha-Dihydroxy-7-oxo-5beta-cholanate [periplasm] + H+ [cytosol] + NADH [cytosol] | several | - | - | -
7-alpha hydroxysteroid dehydrogenase, NAD+ dependent, chenodeoxycholate specific, periplasmatic | chenodeoxycholate [periplasm] + NAD+ [cytosol] ⇌ 7-Dehydrochenodeoxycholate [periplasm] + H+ [cytosol] + NADH [cytosol] | several | - | - | -

Subsystem: Bile acid metabolism